One subsystem of Path2Models BMID000000140677, a genome-scale metabolic model of Nostoc azollae (strain 0708): 3 reactions and 2 genes.
The model assigns no subsystems; reactions are grouped by the KEGG pathway of their KEGG reaction, so a group may be only a fragment of its pathway. Arrows are two-way because the pipeline did not curate directions.

1. 2,5-dioxopentanoate:NADP+ 5-oxidoreductase, EC 1.2.1.-, 1.2.1.26, 1.2.1.3
   H2O + NADP(+) + 2,5-dioxopentanoate <=> 2 H(+) + 2-oxoglutarate + NADPH  (intracellular)
   Genes: Aazo_2358

2. UDP-glucose:NAD+ 6-oxidoreductase, EC 1.1.1.22
   H2O + UDP-D-glucose(2-) + 2 NAD(+) <=> 3 H(+) + 2 NADH(2-) + UDP-alpha-D-glucuronate(3-)  (intracellular)
   Genes: Aazo_2628

3. D-Glucuronolactone:NAD+ oxidoreductase, EC 1.2.1.3
   3 H(+) + NADH(2-) + D-glucarate <=> D-glucurono-6,3-lactone + 2 H2O + NAD(+)  (intracellular)
   Genes: Aazo_2358

Subsystem: Ascorbate and aldarate metabolism